Histidine metabolism in Saccharomyces cerevisiae S288C
Subsystem of GECKO model of TFA model of The Consensus Genome-Scale Metabolic Model of Yeast (SchubertP/DeleteriousGenes), a genome-scale metabolic model of Saccharomyces cerevisiae S288C. It holds 15 reactions and 10 genes.

- ATP + PRPP + 16.2204 ATP phosphoribosyltransferase -> 5-phosphoribosyl-ATP + diphosphate in the cytoplasm. ATP phosphoribosyltransferase (EC 2.4.2.17), encoded by HIS1.
- 5-phosphoribosyl-ATP + H2O + 5.10153 Histidine biosynthesis trifunctional protein [Includes: Phosphoribosyl-AMP cyclohydrolase -> 1-(5-phosphoribosyl)-5'-AMP + diphosphate + H+ in the cytoplasm. phosphoribosyl-ATP pyrophosphatase (EC 1.1.1.23, 3.5.4.19, 3.6.1.31), encoded by HIS4.
- 1-(5-phosphoribosyl)-5'-AMP + H2O + 5.10153 Histidine biosynthesis trifunctional protein [Includes: Phosphoribosyl-AMP cyclohydrolase -> 1-(5-phospho-D-ribosyl)-5-[(5-phospho-D-ribosylamino)methylideneamino]imidazole-4-carboxamide in the cytoplasm. phosphoribosyl-AMP cyclohydrolase (EC 1.1.1.23, 3.5.4.19, 3.6.1.31), encoded by HIS4. PMID 7049842.
- 1-(5-phospho-D-ribosyl)-5-[(5-phospho-D-ribosylamino)methylideneamino]imidazole-4-carboxamide + 0.149493 1-(5-phosphoribosyl)-5-[(5-phosphoribosylamino)methylideneamino] imidazole-4-carboxamide isomerase -> 5-[(5-phospho-1-deoxy-D-ribulos-1-ylamino)methylideneamino]-1-(5-phospho-D-ribosyl)imidazole-4-carboxamide in the cytoplasm. 1-(5-phosphoribosyl)-5-[(5-phosphoribosylamino)methylideneamino)imidazole-4-carboxamide isomerase (EC 5.3.1.16), encoded by HIS6.
- 5-[(5-phospho-1-deoxy-D-ribulos-1-ylamino)methylideneamino]-1-(5-phospho-D-ribosyl)imidazole-4-carboxamide + L-glutamine + 3.95232 Imidazole glycerol phosphate synthase hisHF -> AICAR + D-erythro-1-(imidazol-4-yl)glycerol 3-phosphate + H+ + L-glutamate in the cytoplasm. Imidazole-glycerol-3-phosphate synthase (EC 2.4.2.-, 4.1.3.-), encoded by HIS7.
- D-erythro-1-(imidazol-4-yl)glycerol 3-phosphate + 0.63276 Imidazoleglycerol-phosphate dehydratase -> 3-(imidazol-4-yl)-2-oxopropyl dihydrogen phosphate + H2O in the cytoplasm. imidazoleglycerol-phosphate dehydratase (EC 4.2.1.19), encoded by HIS3.
- 3-(imidazol-4-yl)-2-oxopropyl dihydrogen phosphate + L-glutamate + 4.65719 Histidinol-phosphate aminotransferase -> 2-oxoglutarate + L-histidinol phosphate in the cytoplasm. histidinol-phosphate transaminase (EC 2.6.1.9), encoded by HIS5.
- H2O + L-histidinol phosphate + 0.655297 Histidinol-phosphatase -> L-histidinol + phosphate + flux forward coupling for R_HISTP in the cytoplasm. histidinol-phosphatase (EC 3.1.3.15), encoded by HIS2.
- H2O + L-histidinol + 2 NAD + 5.10153 Histidine biosynthesis trifunctional protein [Includes: Phosphoribosyl-AMP cyclohydrolase -> 3 H+ + L-histidine + 2 NADH + flux forward coupling for R_HISTD in the cytoplasm. histidinol dehydrogenase (EC 1.1.1.23, 3.5.4.19, 3.6.1.31), encoded by HIS4.
- L-histidine + S-adenosyl-L-methionine + 276.292 Protein arginine N-methyltransferase 1 -> H+ + N(pros)-methyl-L-histidine + S-adenosyl-L-homocysteine in the cytoplasm. hnRNP arginine N-methyltransferase (EC 2.1.1.-), encoded by HMT1. PMID 8647869.
- H+ + S-adenosyl-L-homocysteine + anserine + 2527.61 Carnosine N-methyltransferase -> S-adenosyl-L-methionine + carnosine + flux reverse coupling for R_r_4312 in the cytoplasm. S-adenosyl-L-methionine:carnosine N-methyltransferase (rev) (EC 2.1.1.22), encoded by YNL092W.
- S-adenosyl-L-methionine + carnosine + 2527.61 Carnosine N-methyltransferase -> H+ + S-adenosyl-L-homocysteine + anserine + flux forward coupling for R_r_4312 in the cytoplasm. S-adenosyl-L-methionine:carnosine N-methyltransferase (EC 2.1.1.22), encoded by YNL092W.
- H2O [extracellular] + raffinose [extracellular] -> D-fructose [extracellular] + melibiose [extracellular] + flux forward coupling for R_r_4042 [cytoplasm]. raffinose invertase, no gene assigned. PMID 4967422.
- H2O + NAD + Imidazole-4-acetaldehyde + 7.18139 Fatty aldehyde dehydrogenase HFD1 -> 2 H+ + NADH + Imidazole-4-acetate + flux forward coupling for R_r_4299 in the cytoplasm. Imidazole acetaldehyde:NAD+ oxidoreductase (EC 1.2.1.3), encoded by HFD1.
- 2 H+ + NADH + Imidazole-4-acetate + 7.18139 Fatty aldehyde dehydrogenase HFD1 -> H2O + NAD + Imidazole-4-acetaldehyde + flux reverse coupling for R_r_4299 in the cytoplasm. Imidazole acetaldehyde:NAD+ oxidoreductase (rev) (EC 1.2.1.3), encoded by HFD1.

Genes: HMT1, HIS1, HIS4, HIS2, HIS5, HIS7, HIS3, HIS6, HFD1, YNL092W